EMBL GEMs Helicobacter apodemus MIT 03 7007: genome-scale metabolic model of Helicobacter apodemus MIT 03 7007
Built automatically with CarveMe from the RefSeq genome (Machado et al. 2018, PMID 30192979).

The model has 1033 reactions, 834 metabolites and 487 genes. Metabolites by compartment: cytosol 595, periplasm 133, extracellular space 106.
The model file names no subsystems; reactions are grouped by the subsystem or pathway that their identifiers have in BiGG, VMH, KEGG or MetaCyc, so a group may be only a fragment of its pathway.

Subsystems (reactions, genes):
- Exchange and demand reactions: 108, 0
- Glycerophospholipid metabolism: 86, 6
- Transport, Inner Membrane: 77, 20
- Cofactor and Prosthetic Group Biosynthesis: 76, 62
- Transport, Outer Membrane Porin: 65, 2
- Transport: 49, 58
- Cell Envelope Biosynthesis: 45, 23
- Nucleotide Salvage Pathway: 34, 16
- Alternate Carbon Metabolism: 31, 20
- Lipopolysaccharide Biosynthesis / Recycling: 30, 19
- Membrane Lipid Metabolism: 28, 4
- Transport, extracellular: 28, 17
- Arginine and proline metabolism: 26, 19
- Inorganic Ion Transport and Metabolism: 23, 15
- Methionine Metabolism: 19, 10
- Tyrosine, Tryptophan, and Phenylalanine Metabolism: 19, 22
- Purine and Pyrimidine Biosynthesis: 18, 16
- Valine, leucine, and isoleucine metabolism: 15, 11
- Threonine and Lysine Metabolism: 13, 13
- Cysteine Metabolism: 12, 10
- Glycolysis / Gluconeogenesis: 12, 13
- Amino acids and related molecules: 12, 8
- Vitamins and Cofactor Biosynthesis: 10, 7
- Pentose phosphate pathway: 10, 9
- Alanine and Aspartate Metabolism: 9, 8
- Histidine metabolism: 9, 9
- Transport, Outer Membrane: 8, 2
- Glycine and Serine Metabolism: 8, 7
- Folate Metabolism: 8, 5
- Oxidative Phosphorylation: 7, 7
- Pyruvate metabolism: 6, 4
- Reactions with no subsystem: 6, 4
- Lysine metabolism: 6, 2
- Respiratory chain: 6, 20
- Amino Acid Metabolism: 5, 4
- Anaplerotic Reactions: 5, 4
- Citric Acid Cycle: 4, 4
- Nitrogen metabolism: 4, 3
- Sulfur metabolism: 4, 1
- 4 hydroxyphenylacetate catabolism: 4, 0
- TCA cycle: 4, 10
- Glutamate metabolism: 4, 3
- Riboflavin metabolism: 3, 3
- Lysine biosynthesis: 3, 2
- Murein Recycling: 3, 10
- Folate biosynthesis: 3, 2
- Murein Biosynthesis: 3, 3
- Other Amino Acid Metabolism: 2, 1
- Aromatic Compound degradation: 2, 0
- Glycerolipid Synthesis: 2, 1
- Nucleotides: 2, 1
- Fructose and mannose metabolism: 2, 2
- Central Metabolism: 2, 2
- Glyoxylate and dicarboxylate metabolism: 2, 2
- Methylglyoxal Metabolism: 2, 0
- Redox Metabolism: 2, 0
- Membrane bioenergetics: 2, 1
- Biomass and maintenance functions: 2, 2
- Respiration: 2, 2
- Aromatic Compounds Degradation, B Ketoadipate pathway: 1, 0
- Benzoate degradation: 1, 1
- Urea cycle and metabolism of amino groups: 1, 1
- Tyrosine metabolism: 1, 0
- Aminosugars metabolism: 1, 0
- Transport of unknown mechanism: 1, 0
- Thiamine metabolism: 1, 1
- IMP Biosynthesis: 1, 1
- Phenylalanine, tyrosine and tryptophan biosynthesis: 1, 2
- Glycine, serine and threonine metabolism: 1, 1
- Alternate Carbon and Nitrogen source, Amines and Polyamines Metabolism: 1, 1
- Fatty acid synthesis: 1, 0
- ROS Detoxification: 1, 1
- Nucleotide Metabolism: 1, 1
- Pyrimidine metabolism: 1, 1
- Purine metabolism: 1, 0
- UTP/CTP de novo Synthesis: 1, 1
- Fatty acid activation: 1, 0
- Fatty Acid Metabolism: 1, 0
- Wood Ljungadhl Pathway: 1, 1
- Energy Metabolism: 1, 0
- Galactose metabolism: 1, 0
- Glycerolipid metabolism: 1, 1
- Glyoxylate Metabolism: 1, 0
- Butanoate metabolism: 1, 1
- Carbohydrates and related molecules: 1, 1
- Polyprenyl Metabolism: 1, 1
- 1 2 Propanediol Catabolism: 1, 0
- Other: 1, 0
- Aromatic Acid Breakdown: 1, 0
- Glycolysis: 1, 4
- Nucleotides and nucleic acids: 1, 3
- Secondary transporters: 1, 0
- Oxidoreduction of electron transfer metabolites: 1, 1
- SUCC transport: 1, 1
- FUM transport: 1, 2
- Glycine, serine, alanine, and threonine metabolism: 1, 0
- ATP-driven transport: 1, 5
- Nucleotide interconversion: 1, 1
- Aminosugar metabolism: 1, 1
- UREA CYCLE: 1, 6

Biomass reaction Biomass reaction: 0.000215957 10-Formyltetrahydrofolate + 0.497466 L-Alanine + 0.000215957 S-Adenosyl-L-methionine + 0.286451 L-Arginine + 0.233442 L-Asparagine + 0.233442 L-Aspartate + 52.4155 ATP + 0.00504062 Calcium + 0.00504062 Chloride + 0.000557809 Coenzyme A + 9.68419e-05 Co2+ + 0.129292 CTP + 0.000686609 Cu2+ + 0.0886878 L-Cysteine + 0.0253397 DATP + 0.0261638 DCTP + 0.0261638 DGTP + 0.0253397 DTTP + 0.000215957 Flavin adenine dinucleotide oxidized + 0.00650293 Fe2+ + 0.00756142 Fe3+ + 0.254849 L-Glutamine + 0.254849 L-Glutamate + 0.59329 Glycine + 0.208303 GTP + 47.0666 H2O + 0.0917461 L-Histidine + 0.281354 L-Isoleucine + 0.189029 Potassium + 0.436303 L-Leucine + 0.332324 L-Lysine + 0.148832 L-Methionine + 0.00840103 Magnesium + 0.000215957 5,10-Methylenetetrahydrofolate + 0.000669178 Mn2+ + 9.68419e-05 Menaquinol 8 + 0.00177318 Nicotinamide adenine dinucleotide + 0.000432883 Nicotinamide adenine dinucleotide phosphate + 0.179414 L-Phenylalanine + 0.214074 L-Proline + 0.000215957 Pyridoxal 5'-phosphate + 0.000215957 Riboflavin + 0.208977 L-Serine + 0.004201 Sulfate + 0.000215957 5,6,7,8-Tetrahydrofolate + 0.000215957 Thiamine diphosphate + 0.245675 L-Threonine + 0.0550478 L-Tryptophan + 0.133541 L-Tyrosine + 0.0968419 Undecaprenyl-diphospho-N-acetylmuramoyl-(N-acetylglucosamine)-L-ala-D-glu-meso-2,6-diaminopimeloyl-D-ala-D-ala + 0.139553 UTP + 0.409798 L-Valine + 0.000330231 Zinc => 52.2462 ADP + 52.2462 H+ + 52.242 Phosphate + 0.749462 Diphosphate